One subsystem of AGORA2 Enterococcus faecalis OG1X, a genome-scale metabolic model of Enterococcus faecalis OG1X, version 2.01: 13 reactions and 21 genes.

- Amide + H2O ⇌ R total + Ammonium in the cytosol. Amide hydrolase, encoded by (OG1X_RS13060 or OG1X_RS03835) or WP_002413759.1.
- 2,3-bisphosphonato-D-glycerate(5-) + ATP + H+ ⇌ ADP + Cyclic 2,3-bisphospho-D-glycerate + phosphate in the cytosol. cyclic 2,3-diphosphoglycerate synthase, encoded by OG1X_RS13765 or WP_002367570.1.
- L-arginine + Glyceraldehyde 3-phosphate ⇌ H+ + L-N2-(2-Carboxyethyl)arginine + phosphate in the cytosol. D-Glyceraldehyde 3-phosphate phosphatase, encoded by OG1X_RS05280 or WP_002413270.1 or OG1X_RS03710 or WP_002357969.1.
- CO2 + H2O ⇌ H+ + Bicarbonate in the cytosol. Carboxylic Acid Dissociation (EC 4.2.1.1), encoded by WP_002414038.1.
- tRNA-Containing-N7-Methylguanine + S-Adenosyl-L-homocysteine + H+ ⇌ tRNA-Guanine + S-Adenosyl-L-methionine in the cytosol. S-Adenosyl-L-Methionine:tRNA Guanine N7-Methyltransferase; (EC 2.1.1.33), encoded by WP_002413737.1 or WP_002413887.1.
- 2-Hydroxymethylnaphthalene + NAD+ ⇌ 2-Naphthaldehyde + H+ + NADH in the cytosol. alcohol:NAD+ oxidoreductase, encoded by OG1X_RS14280 or OG1X_RS07995 or WP_002413867.1 or WP_002382342.1 or WP_002359028.1 or OG1X_RS13265.
- 1-Hydroxymethylnaphthalene + NAD+ ⇌ 1-Naphthaldehyde + H+ + NADH in the cytosol. alcohol:NAD+ oxidoreductase, encoded by OG1X_RS13265 or WP_002359028.1 or WP_002382342.1 or WP_002413867.1 or OG1X_RS07995 or OG1X_RS14280.
- Primary alcohol + NAD+ ⇌ Aldehyde + H+ + NADH in the cytosol. primary_alcohol:NAD+ oxidoreductase, encoded by WP_002359028.1 or OG1X_RS13265 or OG1X_RS07995 or OG1X_RS14280 or WP_002413867.1 or WP_002382342.1.
- [Acetyl-CoA carboxylase] phosphate + H2O ⇌ [Acetyl-CoA carboxylase] + H+ + phosphate in the cytosol. [Acetyl-CoA carboxylase] phosphate phosphohydrolase, encoded by WP_002409173.1.
- Hydrogen peroxide + methanol → formaldehyde + 2 H2O in the cytosol. Peroxidase (Multiple Substrates) (EC 1.11.1.21, 1.11.1.6, 1.11.1.7), encoded by OG1X_RS13440.
- Secondary alcohol + NAD+ ⇌ H+ + Ketone + NADH in the cytosol. Secondary_alcohol:NAD+ oxidoreductase, encoded by WP_002382342.1 or WP_002413867.1 or OG1X_RS07995 or OG1X_RS14280 or OG1X_RS13265 or WP_002359028.1.
- D-tagatofuranose 6-phosphate(2-) + CTP ⇌ D-tagatofuranose 1,6-bisphosphate(4-) + CDP + H+ in the cytosol. CTP:D-Tagatose 6-Phosphate 1-Phosphotransferase, encoded by OG1X_RS11315.
- D-tagatofuranose 6-phosphate(2-) + ITP(3-) ⇌ D-tagatofuranose 1,6-bisphosphate(4-) + H+ + IDP(3-) in the cytosol. ITP:D-Tagatose 6-Phosphate 1-Phosphotransferase, encoded by OG1X_RS11315.

Genes: OG1X_RS13060, OG1X_RS03835, WP_002413759.1, OG1X_RS13765, WP_002367570.1, OG1X_RS05280, WP_002413270.1, OG1X_RS03710, WP_002357969.1, WP_002414038.1, WP_002413737.1, WP_002413887.1, OG1X_RS14280, OG1X_RS07995, WP_002413867.1, WP_002382342.1, WP_002359028.1, OG1X_RS13265, WP_002409173.1, OG1X_RS13440, OG1X_RS11315

Subsystem: Miscellaneous